AGORA2 Enterobacter nov ERR2221289: Glycerophospholipid metabolism (part 1 of 2)
Organism: Enterobacter nov ERR2221289
190 reactions and 30 genes.

reaction | equation | compartment | EC | gene rule | PMID
AIHPDCOATA: 14-methyl-hexa-decanoyl-ACP[acyl-carrier-protein] transferase | 14-methyl-hexa-decanoyl-ACP + CoA <-> acyl carrier protein + fa12coa,Anteiso-C17:0 CoA Anteisoheptadecanoyl-CoA | cytosol | 2.3.1.180 | ERR2221289.contigs.RAST.CDS.3669 or ERR2221289.contigs.RAST.CDS.4656 | -
2MBCOATA: 2-methylbutanoyl-CoA[acyl-carrier-protein] transferase | 2-methylbutanoyl-CoA(4-) + acyl carrier protein <-> 2-methylbutanoyl-ACP,2-methylbutyryl-ACP + CoA | cytosol | 2.3.1.180 | ERR2221289.contigs.RAST.CDS.3669 or ERR2221289.contigs.RAST.CDS.4656 | -
AIPDCOATA: 12-methyl-tetra-decanoyl-ACP[acyl-carrier-protein] transferase | 12-methyl-tetra-decanoyl-ACP + CoA <-> acyl carrier protein + fa4coa,Anteiso-C15:0 CoA Anteisopentadecanoyl-CoA | cytosol | 2.3.1.180 | ERR2221289.contigs.RAST.CDS.3669 or ERR2221289.contigs.RAST.CDS.4656 | -
IBCOATA: 2-methylpropionyl-CoA[acyl-carrier-protein] transferase | acyl carrier protein + isobutyryl-CoA(4-) <-> 2-methylpropionyl-ACP,isobutyryl-ACP + CoA | cytosol | 2.3.1.180 | ERR2221289.contigs.RAST.CDS.3669 or ERR2221289.contigs.RAST.CDS.4656 | -
IHDCOATA: 14-methyl-pentadecanoyl-ACP[acyl-carrier-protein] transferase | 14-methyl-pentadecanoyl-ACP + CoA <-> acyl carrier protein + fa6coa,Iso-C16:0 CoA Isohexadecanoyl-CoA | cytosol | 2.3.1.180 | ERR2221289.contigs.RAST.CDS.3669 or ERR2221289.contigs.RAST.CDS.4656 | -
IHPDCOATA: 15-methyl-hexa-decanoyl-ACP[acyl-carrier-protein] transferase | 15-methyl-hexa-decanoyl-ACP + CoA <-> acyl carrier protein + fa11coa, Iso-C17:0 CoA Isoheptadecanoyl-CoA | cytosol | 2.3.1.180 | ERR2221289.contigs.RAST.CDS.3669 or ERR2221289.contigs.RAST.CDS.4656 | -
IPDCOATA: 13-methyl-tetra-decanoyl-ACP[acyl-carrier-protein] transferase | 13-methyl-tetra-decanoyl-ACP + CoA <-> acyl carrier protein + fa3coa,Iso-C15:0 CoA Isopentadecanoyl-CoA | cytosol | 2.3.1.180 | ERR2221289.contigs.RAST.CDS.4656 or ERR2221289.contigs.RAST.CDS.3669 | -
ITDCOATA: 12-methyl-tridecanoyl-ACP[acyl-carrier-protein] transferase | 12-methyl-tridecanoyl-ACP + CoA <-> acyl carrier protein + fa1coa,Iso-C14:0 CoA Isotetradecanoyl-CoA | cytosol | 2.3.1.180 | ERR2221289.contigs.RAST.CDS.3669 or ERR2221289.contigs.RAST.CDS.4656 | -
IVCOATA: 3-methylbutanoyl-CoA[acyl-carrier-protein] transferase | acyl carrier protein + Isovaleryl-CoA <-> 3-methylbutanoyl-ACP,isovaleryl-ACP + CoA | cytosol | 2.3.1.180 | ERR2221289.contigs.RAST.CDS.4656 or ERR2221289.contigs.RAST.CDS.3669 | -
PMTCOATA: hexadecanoyl-ACP[acyl-carrier-protein] transferase | CoA + Palmitoyl-ACP (n-C16:0ACP) <-> acyl carrier protein + Palmitoyl-CoA (n-C16:0CoA) | cytosol | 2.3.1.180 | ERR2221289.contigs.RAST.CDS.3669 or ERR2221289.contigs.RAST.CDS.4656 | -
STCOATA: stearyl-ACP[acyl-carrier-protein] transferase | CoA + Octadecanoyl-ACP (n-C18:0ACP) <-> acyl carrier protein + Stearoyl-CoA (n-C18:0CoA) | cytosol | 2.3.1.180 | ERR2221289.contigs.RAST.CDS.3669 or ERR2221289.contigs.RAST.CDS.4656 | -
TDCOATA: tetradecanoyl-ACP[acyl-carrier-protein] transferase | CoA + Myristoyl-ACP (n-C14:0ACP) <-> acyl carrier protein + Tetradecanoyl-CoA (n-C14:0CoA) | cytosol | 2.3.1.180 | ERR2221289.contigs.RAST.CDS.3669 or ERR2221289.contigs.RAST.CDS.4656 | -
ACOAAGPAT140: myristoyl-1-acylglycerol-3-phosphate O-acyltransferase | 1-tetradecanoyl-sn-glycerol 3-phosphate + Tetradecanoyl-CoA (n-C14:0CoA) -> CoA + 1,2-ditetradecanoyl-sn-glycerol 3-phosphate | cytosol | 2.3.1.51 | ERR2221289.contigs.RAST.CDS.6079 | -
DASYN140: CDP-diacylglycerol synthetase (n-C14:0) | CTP + H+ + 1,2-ditetradecanoyl-sn-glycerol 3-phosphate -> CDP-1,2-ditetradecanoylglycerol + Diphosphate | cytosol | 2.7.7.41 | ERR2221289.contigs.RAST.CDS.3781 | -
CDAPPA140: CDP-Diacylglycerol pyrophostatase (n-C14:0) | CDP-1,2-ditetradecanoylglycerol + H2O -> CMP + 2 H+ + 1,2-ditetradecanoyl-sn-glycerol 3-phosphate | cytosol | 3.6.1.26 | ERR2221289.contigs.RAST.CDS.1749 | -
PGSA140: Phosphatidylglycerol synthase (n-C14:0) | CDP-1,2-ditetradecanoylglycerol + Glycerol 3-phosphate -> CMP + H+ + Phosphatidylglycerophosphate (ditetradecanoyl, n-C14:0) | cytosol | 2.7.8.5 | ERR2221289.contigs.RAST.CDS.2424 | -
PGPP140: phosphatidylglycerol phosphate phosphatase (n-C14:0) | H2O + Phosphatidylglycerophosphate (ditetradecanoyl, n-C14:0) -> Phosphatidylglycerol (ditetradecanoyl, n-C14:0) + phosphate | cytosol | 3.1.3.27 | ERR2221289.contigs.RAST.CDS.5266 or ERR2221289.contigs.RAST.CDS.3544 | -
CLPNS140: myristoyl-cardiolipin synthase | 2 Phosphatidylglycerol (ditetradecanoyl, n-C14:0) <-> cardiolipin (tetratetradecanoyl, n-C14:0) + Glycerol | cytosol | 2.7.8.- | ERR2221289.contigs.RAST.CDS.1855 or ERR2221289.contigs.RAST.CDS.2956 | -
CLPNS160: palmitoyl-cardiolipin synthase | 2 Phosphatidylglycerol (dihexadecanoyl, n-C16:0) <-> cardiolipin (tetrahexadecanoyl, n-C16:0) + Glycerol | cytosol | 2.7.8.- | ERR2221289.contigs.RAST.CDS.1855 or ERR2221289.contigs.RAST.CDS.2956 | -
CLPNS180: stearoyl-cardiolipin synthase | 2 Phosphatidylglycerol (dioctadecanoyl, n-C18:0) <-> cardiolipin (tetraoctadecanoyl, n-C18:0) + Glycerol | cytosol | 2.7.8.- | ERR2221289.contigs.RAST.CDS.2956 or ERR2221289.contigs.RAST.CDS.1855 | -
CLPNSAI15: anteisopentadecanoyl-cardiolipin synthase | 2 Phosphatidylglycerol (12-methyl-tetradecanoyl, anteiso-C15) <-> cardiolipin (12-methyl-tetradecanoyl, anteiso-C15) + Glycerol | cytosol | 2.7.8.- | ERR2221289.contigs.RAST.CDS.1855 or ERR2221289.contigs.RAST.CDS.2956 | -
CLPNSAI17: anteisoheptadecanoyl-cardiolipin synthase | 2 Phosphatidylglycerol (14-methyl-hexadecanoyl, anteiso-C17) <-> cardiolipin (14-methyl-hexadecanoyl, anteiso-C17) + Glycerol | cytosol | 2.7.8.- | ERR2221289.contigs.RAST.CDS.2956 or ERR2221289.contigs.RAST.CDS.1855 | -
CLPNSI14: isotetradecanoyl-cardiolipin synthase | 2 Phosphatidylglycerol (12-methyltridecanoyl, iso-C14) <-> cardiolipin (12-methyl-tridecanoyl, iso-C14) + Glycerol | cytosol | 2.7.8.- | ERR2221289.contigs.RAST.CDS.2956 or ERR2221289.contigs.RAST.CDS.1855 | -
CLPNSI15: isopentadecanoyl-cardiolipin synthase | 2 Phosphatidylglycerol (13-methyltetradecanoyl, iso-C15) <-> cardiolipin (13-methyl-tetradecanoyl, iso-C15) + Glycerol | cytosol | 2.7.8.- | ERR2221289.contigs.RAST.CDS.2956 or ERR2221289.contigs.RAST.CDS.1855 | -
CLPNSI16: isohexadecanoyl-cardiolipin synthase | 2 Phosphatidylglycerol (14-methylpentadecanoyl, iso-C16) <-> cardiolipin (14-methyl-pentadecanoyl, iso-C16) + Glycerol | cytosol | 2.7.8.- | ERR2221289.contigs.RAST.CDS.2956 or ERR2221289.contigs.RAST.CDS.1855 | -
CLPNSI17: isoheptadecanoyl-cardiolipin synthase | 2 Phosphatidylglycerol (15-methyl-hexadecanoyl, iso-C17) <-> cardiolipin (15-methyl-hexadecanoyl, iso-C17) + Glycerol | cytosol | 2.7.8.- | ERR2221289.contigs.RAST.CDS.1855 or ERR2221289.contigs.RAST.CDS.2956 | -
GLYCDx: Glycerol dehydrogenase | Glycerol + NAD+ -> glycerone + H+ + NADH | cytosol | 1.1.1.6 | ERR2221289.contigs.RAST.CDS.2708 or ERR2221289.contigs.RAST.CDS.5527 or ERR2221289.contigs.RAST.CDS.2752 | -
DHAK: dihydroxyacetone kinase | ATP + glycerone -> ADP + Dihydroxyacetone phosphate + H+ | cytosol | 2.7.1.29 | ERR2221289.contigs.RAST.CDS.5532 | -
ALKP: Alkaline Phosphatase | Dihydroxyacetone phosphate + H2O -> glycerone + phosphate | cytosol | 3.1.3.1 | ERR2221289.contigs.RAST.CDS.5308 | -
G3PD1: Glycerol-3-Phosphate Dehydrogenase (NAD) | Glycerol 3-phosphate + NAD+ <-> Dihydroxyacetone phosphate + H+ + NADH | cytosol | 1.1.1.94 | ERR2221289.contigs.RAST.CDS.1700 | -
GLYK: Glycerol Kinase | ATP + Glycerol -> ADP + Glycerol 3-phosphate + H+ | cytosol | 2.7.1.30 | ERR2221289.contigs.RAST.CDS.1753 | -
G3PAT120: glycerol-3-phosphate acyltransferase (C12:0) | Dodecanoyl-ACP (n-C12:0ACP) + Glycerol 3-phosphate -> 1-acyl-sn-glycerol 3-phosphate(2-) + acyl carrier protein | cytosol | 2.3.1.15 | ERR2221289.contigs.RAST.CDS.4852 or (ERR2221289.contigs.RAST.CDS.3671 and ERR2221289.contigs.RAST.CDS.6111) | -
AGPAT120: 1-tetradecanoyl-sn-glycerol 3-phosphate O-acyltransferase (n-C12:0) | 1-acyl-sn-glycerol 3-phosphate(2-) + Dodecanoyl-ACP (n-C12:0ACP) -> acyl carrier protein + 1,2-didodecanoyl-sn-glycerol 3-phosphate | cytosol | 2.3.1.51 | ERR2221289.contigs.RAST.CDS.6079 | -
DASYN120: CDP-diacylglycerol synthetase (n-C12:0) | CTP + H+ + 1,2-didodecanoyl-sn-glycerol 3-phosphate -> CDP-1,2-didodecanoylglycerol + Diphosphate | cytosol | 2.7.7.41 | ERR2221289.contigs.RAST.CDS.3781 | -
CDAPPA120: CDP-Diacylglycerol pyrophostatase (n-C12:0) | CDP-1,2-didodecanoylglycerol + H2O -> CMP + 2 H+ + 1,2-didodecanoyl-sn-glycerol 3-phosphate | cytosol | 3.6.1.26 | ERR2221289.contigs.RAST.CDS.1749 | -
PGSA120: Phosphatidylglycerol synthase (n-C12:0) | CDP-1,2-didodecanoylglycerol + Glycerol 3-phosphate -> CMP + H+ + Phosphatidylglycerophosphate (didodecanoyl, n-C12:0) | cytosol | 2.7.8.5 | ERR2221289.contigs.RAST.CDS.2424 | -
PGPP120: phosphatidylglycerol phosphate phosphatase (n-C14:0) | H2O + Phosphatidylglycerophosphate (didodecanoyl, n-C12:0) -> Phosphatidylglycerol (didodecanoyl, n-C12:0) + phosphate | cytosol | 3.1.3.27 | ERR2221289.contigs.RAST.CDS.5266 or ERR2221289.contigs.RAST.CDS.3544 | -
PSSA120: Phosphatidylserine syntase (n-C12:0) | CDP-1,2-didodecanoylglycerol + L-serine -> CMP + H+ + phosphatidylserine (didodecanoyl, n-C12:0) | cytosol | 2.7.8.8 | ERR2221289.contigs.RAST.CDS.3054 | -
PSD120: Phosphatidylserine decarboxylase (n-C12:0) | H+ + phosphatidylserine (didodecanoyl, n-C12:0) -> CO2 + phosphatidylethanolamine (didodecanoyl, n-C12:0) | cytosol | 4.1.1.65 | ERR2221289.contigs.RAST.CDS.4968 | -
LPLIPAL1A120: Lysophospholipase L1 (2-acylglycerophosphotidate, n-C12:0) | 1-acyl-sn-glycerol 3-phosphate(2-) + H2O -> laurate + Glycerol 3-phosphate + H+ | cytosol | 3.1.1.5 | ERR2221289.contigs.RAST.CDS.1264 | -
G3PAT140: glycerol-3-phosphate acyltransferase (C14:0) | Glycerol 3-phosphate + Myristoyl-ACP (n-C14:0ACP) -> 1-tetradecanoyl-sn-glycerol 3-phosphate + acyl carrier protein | cytosol | 2.3.1.15 | ERR2221289.contigs.RAST.CDS.4852 or (ERR2221289.contigs.RAST.CDS.3671 and ERR2221289.contigs.RAST.CDS.6111) | -
AGPAT140: 1-tetradecanoyl-sn-glycerol 3-phosphate O-acyltransferase (n-C14:0) | 1-tetradecanoyl-sn-glycerol 3-phosphate + Myristoyl-ACP (n-C14:0ACP) -> acyl carrier protein + 1,2-ditetradecanoyl-sn-glycerol 3-phosphate | cytosol | 2.3.1.51 | ERR2221289.contigs.RAST.CDS.6079 | -
LPLIPAL1A140: Lysophospholipase L1 (2-acylglycerophosphotidate, n-C14:0) | 1-tetradecanoyl-sn-glycerol 3-phosphate + H2O -> Glycerol 3-phosphate + H+ + tetradecanoate (n-C14:0) | cytosol | 3.1.1.5 | ERR2221289.contigs.RAST.CDS.1264 | -
G3PAT141: glycerol-3-phosphate acyltransferase (C14:1) | Glycerol 3-phosphate + cis-tetradec-7-enoyl-[acyl-carrier protein] (n-C14:1) -> 1-tetradec-7-enoyl-sn-glycerol 3-phosphate + acyl carrier protein | cytosol | 2.3.1.15 | ERR2221289.contigs.RAST.CDS.4852 or (ERR2221289.contigs.RAST.CDS.6111 and ERR2221289.contigs.RAST.CDS.3671) | -
AGPAT141: 1-tetradec-7-enoyl-sn-glycerol 3-phosphate O-acyltransferase (n-C14:1) | 1-tetradec-7-enoyl-sn-glycerol 3-phosphate + cis-tetradec-7-enoyl-[acyl-carrier protein] (n-C14:1) -> acyl carrier protein + 1,2-ditetradec-7-enoyl-sn-glycerol 3-phosphate | cytosol | 2.3.1.51 | ERR2221289.contigs.RAST.CDS.6079 | -
DASYN141: CDP-diacylglycerol synthetase (n-C14:1) | CTP + H+ + 1,2-ditetradec-7-enoyl-sn-glycerol 3-phosphate -> CDP-1,2-ditetradec-7-enoylglycerol + Diphosphate | cytosol | 2.7.7.41 | ERR2221289.contigs.RAST.CDS.3781 | -
CDAPPA141: CDP-Diacylglycerol pyrophostatase (n-C14:1) | CDP-1,2-ditetradec-7-enoylglycerol + H2O -> CMP + 2 H+ + 1,2-ditetradec-7-enoyl-sn-glycerol 3-phosphate | cytosol | 3.6.1.26 | ERR2221289.contigs.RAST.CDS.1749 | -
PGSA141: Phosphatidylglycerol synthase (n-C14:1) | CDP-1,2-ditetradec-7-enoylglycerol + Glycerol 3-phosphate -> CMP + H+ + Phosphatidylglycerophosphate (ditetradec-7-enoyl, n-C14:1) | cytosol | 2.7.8.5 | ERR2221289.contigs.RAST.CDS.2424 | -
PGPP141: phosphatidylglycerol phosphate phosphatase (n-C14:1) | H2O + Phosphatidylglycerophosphate (ditetradec-7-enoyl, n-C14:1) -> Phosphatidylglycerol (ditetradec-7-enoyl, n-C14:1) + phosphate | cytosol | 3.1.3.27 | ERR2221289.contigs.RAST.CDS.5266 or ERR2221289.contigs.RAST.CDS.3544 | -
PSSA141: Phosphatidylserine syntase (n-C14:1) | CDP-1,2-ditetradec-7-enoylglycerol + L-serine -> CMP + H+ + phosphatidylserine (ditetradec-7-enoyl, n-C14:1) | cytosol | 2.7.8.8 | ERR2221289.contigs.RAST.CDS.3054 | -
PSD141: Phosphatidylserine decarboxylase (n-C14:1) | H+ + phosphatidylserine (ditetradec-7-enoyl, n-C14:1) -> CO2 + phosphatidylethanolamine (ditetradec-7-enoyl, n-C14:1) | cytosol | 4.1.1.65 | ERR2221289.contigs.RAST.CDS.4968 | -
LPLIPAL1A141: Lysophospholipase L1 (2-acylglycerophosphotidate, n-C14:1) | 1-tetradec-7-enoyl-sn-glycerol 3-phosphate + H2O -> Glycerol 3-phosphate + H+ + tetradecenoate (n-C14:1) | cytosol | 3.1.1.5 | ERR2221289.contigs.RAST.CDS.1264 | -
G3PAT160: glycerol-3-phosphate acyltransferase (C16:0) | Glycerol 3-phosphate + Palmitoyl-ACP (n-C16:0ACP) -> 1-hexadecanoyl-sn-glycerol 3-phosphate + acyl carrier protein | cytosol | 2.3.1.15 | ERR2221289.contigs.RAST.CDS.4852 or (ERR2221289.contigs.RAST.CDS.3671 and ERR2221289.contigs.RAST.CDS.6111) | -
ACOAAGPAT160: palmitoyl-1-acylglycerol-3-phosphate O-acyltransferase | 1-hexadecanoyl-sn-glycerol 3-phosphate + Palmitoyl-CoA (n-C16:0CoA) -> CoA + 1,2-dihexadecanoyl-sn-glycerol 3-phosphate | cytosol | 2.3.1.51 | ERR2221289.contigs.RAST.CDS.6079 | -
DASYN160: CDP-diacylglycerol synthetase (n-C16:0) | CTP + H+ + 1,2-dihexadecanoyl-sn-glycerol 3-phosphate -> CDP-1,2-dihexadecanoylglycerol + Diphosphate | cytosol | 2.7.7.41 | ERR2221289.contigs.RAST.CDS.3781 | -
CDAPPA160: CDP-Diacylglycerol pyrophostatase (n-C16:0) | CDP-1,2-dihexadecanoylglycerol + H2O -> CMP + 2 H+ + 1,2-dihexadecanoyl-sn-glycerol 3-phosphate | cytosol | 3.6.1.26 | ERR2221289.contigs.RAST.CDS.1749 | -
PGSA160: Phosphatidylglycerol synthase (n-C16:0) | CDP-1,2-dihexadecanoylglycerol + Glycerol 3-phosphate -> CMP + H+ + Phosphatidylglycerophosphate (dihexadecanoyl, n-C16:0) | cytosol | 2.7.8.5 | ERR2221289.contigs.RAST.CDS.2424 | -
PGPP160: phosphatidylglycerol phosphate phosphatase (n-C16:0) | H2O + Phosphatidylglycerophosphate (dihexadecanoyl, n-C16:0) -> Phosphatidylglycerol (dihexadecanoyl, n-C16:0) + phosphate | cytosol | 3.1.3.27 | ERR2221289.contigs.RAST.CDS.5266 or ERR2221289.contigs.RAST.CDS.3544 | -
PSSA160: Phosphatidylserine syntase (n-C16:0) | CDP-1,2-dihexadecanoylglycerol + L-serine -> CMP + H+ + phosphatidylserine (dihexadecanoyl, n-C16:0) | cytosol | 2.7.8.8 | ERR2221289.contigs.RAST.CDS.3054 | -
PSD160: Phosphatidylserine decarboxylase (n-C16:0) | H+ + phosphatidylserine (dihexadecanoyl, n-C16:0) -> CO2 + phosphatidylethanolamine (dihexadecanoyl, n-C16:0) | cytosol | 4.1.1.65 | ERR2221289.contigs.RAST.CDS.4968 | -
AGPAT160: 1-hexadecanoyl-sn-glycerol 3-phosphate O-acyltransferase (n-C16:0) | 1-hexadecanoyl-sn-glycerol 3-phosphate + Palmitoyl-ACP (n-C16:0ACP) -> acyl carrier protein + 1,2-dihexadecanoyl-sn-glycerol 3-phosphate | cytosol | 2.3.1.51 | ERR2221289.contigs.RAST.CDS.6079 | -
LPLIPAL1A160: Lysophospholipase L1 (2-acylglycerophosphotidate, n-C16:0) | 1-hexadecanoyl-sn-glycerol 3-phosphate + H2O -> Glycerol 3-phosphate + H+ + Hexadecanoate (n-C16:0) | cytosol | 3.1.1.5 | ERR2221289.contigs.RAST.CDS.1264 | -
G3PAT161: glycerol-3-phosphate acyltransferase (C16:1) | Glycerol 3-phosphate + cis-hexadec-9-enoyl-[acyl-carrier protein] (n-C16:1) -> 1-hexadec-9-enoyl-sn-glycerol 3-phosphate + acyl carrier protein | cytosol | 2.3.1.15 | ERR2221289.contigs.RAST.CDS.4852 or (ERR2221289.contigs.RAST.CDS.6111 and ERR2221289.contigs.RAST.CDS.3671) | -
AGPAT161: 1-hexadec-7-enoyl-sn-glycerol 3-phosphate O-acyltransferase (n-C16:1) | 1-hexadec-9-enoyl-sn-glycerol 3-phosphate + cis-hexadec-9-enoyl-[acyl-carrier protein] (n-C16:1) -> acyl carrier protein + 1,2-dihexadec-9-enoyl-sn-glycerol 3-phosphate | cytosol | 2.3.1.51 | ERR2221289.contigs.RAST.CDS.6079 | -
DASYN161: CDP-diacylglycerol synthetase (n-C16:1) | CTP + H+ + 1,2-dihexadec-9-enoyl-sn-glycerol 3-phosphate -> CDP-1,2-dihexadec-9-enoylglycerol + Diphosphate | cytosol | 2.7.7.41 | ERR2221289.contigs.RAST.CDS.3781 | -
CDAPPA161: CDP-Diacylglycerol pyrophostatase (n-C16:1) | CDP-1,2-dihexadec-9-enoylglycerol + H2O -> CMP + 2 H+ + 1,2-dihexadec-9-enoyl-sn-glycerol 3-phosphate | cytosol | 3.6.1.26 | ERR2221289.contigs.RAST.CDS.1749 | -
PGSA161: Phosphatidylglycerol synthase (n-C16:1) | CDP-1,2-dihexadec-9-enoylglycerol + Glycerol 3-phosphate -> CMP + H+ + Phosphatidylglycerophosphate (dihexadec-9-enoyl, n-C16:1) | cytosol | 2.7.8.5 | ERR2221289.contigs.RAST.CDS.2424 | -
PGPP161: phosphatidylglycerol phosphate phosphatase (n-C16:1) | H2O + Phosphatidylglycerophosphate (dihexadec-9-enoyl, n-C16:1) -> Phosphatidylglycerol (dihexadec-9-enoyl, n-C16:1) + phosphate | cytosol | 3.1.3.27 | ERR2221289.contigs.RAST.CDS.5266 or ERR2221289.contigs.RAST.CDS.3544 | -
PSSA161: Phosphatidylserine syntase (n-C16:1) | CDP-1,2-dihexadec-9-enoylglycerol + L-serine -> CMP + H+ + phosphatidylserine (dihexadec-9-enoyl, n-C16:1) | cytosol | 2.7.8.8 | ERR2221289.contigs.RAST.CDS.3054 | -
PSD161: Phosphatidylserine decarboxylase (n-C16:1) | H+ + phosphatidylserine (dihexadec-9-enoyl, n-C16:1) -> CO2 + phosphatidylethanolamine (dihexadec-9enoyl, n-C16:1) | cytosol | 4.1.1.65 | ERR2221289.contigs.RAST.CDS.4968 | -
LPLIPAL1A161: Lysophospholipase L1 (2-acylglycerophosphotidate, n-C16:1) | 1-hexadec-9-enoyl-sn-glycerol 3-phosphate + H2O -> Glycerol 3-phosphate + H+ + Hexadecenoate (n-C16:1) | cytosol | 3.1.1.5 | ERR2221289.contigs.RAST.CDS.1264 | -
G3PAT180: glycerol-3-phosphate acyltransferase (C18:0) | Glycerol 3-phosphate + Octadecanoyl-ACP (n-C18:0ACP) -> 1-octadecanoyl-sn-glycerol 3-phosphate + acyl carrier protein | cytosol | 2.3.1.15 | ERR2221289.contigs.RAST.CDS.4852 or (ERR2221289.contigs.RAST.CDS.6111 and ERR2221289.contigs.RAST.CDS.3671) | -
ACOAAGPAT180: stearoyl-1-acylglycerol-3-phosphate O-acyltransferase | 1-octadecanoyl-sn-glycerol 3-phosphate + Stearoyl-CoA (n-C18:0CoA) -> CoA + 1,2-dioctadecanoyl-sn-glycerol 3-phosphate | cytosol | 2.3.1.51 | ERR2221289.contigs.RAST.CDS.6079 | -
DASYN180: CDP-diacylglycerol synthetase (n-C18:0) | CTP + H+ + 1,2-dioctadecanoyl-sn-glycerol 3-phosphate -> CDP-1,2-dioctadecanoylglycerol + Diphosphate | cytosol | 2.7.7.41 | ERR2221289.contigs.RAST.CDS.3781 | -
CDAPPA180: CDP-Diacylglycerol pyrophostatase (n-C18:0) | CDP-1,2-dioctadecanoylglycerol + H2O -> CMP + 2 H+ + 1,2-dioctadecanoyl-sn-glycerol 3-phosphate | cytosol | 3.6.1.26 | ERR2221289.contigs.RAST.CDS.1749 | -
PGSA180: Phosphatidylglycerol synthase (n-C18:0) | CDP-1,2-dioctadecanoylglycerol + Glycerol 3-phosphate -> CMP + H+ + Phosphatidylglycerophosphate (dioctadecanoyl, n-C18:0) | cytosol | 2.7.8.5 | ERR2221289.contigs.RAST.CDS.2424 | -
PGPP180: phosphatidylglycerol phosphate phosphatase (n-C18:0) | H2O + Phosphatidylglycerophosphate (dioctadecanoyl, n-C18:0) -> Phosphatidylglycerol (dioctadecanoyl, n-C18:0) + phosphate | cytosol | 3.1.3.27 | ERR2221289.contigs.RAST.CDS.5266 or ERR2221289.contigs.RAST.CDS.3544 | -
PSSA180: Phosphatidylserine syntase (n-C18:0) | CDP-1,2-dioctadecanoylglycerol + L-serine -> CMP + H+ + phosphatidylserine (dioctadecanoyl, n-C18:0) | cytosol | 2.7.8.8 | ERR2221289.contigs.RAST.CDS.3054 | -
PSD180: Phosphatidylserine decarboxylase (n-C18:0) | H+ + phosphatidylserine (dioctadecanoyl, n-C18:0) -> CO2 + phosphatidylethanolamine (dioctadecanoyl, n-C18:0) | cytosol | 4.1.1.65 | ERR2221289.contigs.RAST.CDS.4968 | -
AGPAT180: 1-octadecanoyl-sn-glycerol 3-phosphate O-acyltransferase (n-C18:0) | 1-octadecanoyl-sn-glycerol 3-phosphate + Octadecanoyl-ACP (n-C18:0ACP) -> acyl carrier protein + 1,2-dioctadecanoyl-sn-glycerol 3-phosphate | cytosol | 2.3.1.51 | ERR2221289.contigs.RAST.CDS.6079 | -
LPLIPAL1A180: Lysophospholipase L1 (2-acylglycerophosphotidate, n-C18:0) | 1-octadecanoyl-sn-glycerol 3-phosphate + H2O -> Glycerol 3-phosphate + H+ + octadecanoate (n-C18:0) | cytosol | 3.1.1.5 | ERR2221289.contigs.RAST.CDS.1264 | -
G3PAT181: glycerol-3-phosphate acyltransferase (C18:1) | Glycerol 3-phosphate + cis-octadec-11-enoyl-[acyl-carrier protein] (n-C18:1) -> 1-octadec-11-enoyl-sn-glycerol 3-phosphate + acyl carrier protein | cytosol | 2.3.1.15 | ERR2221289.contigs.RAST.CDS.4852 or (ERR2221289.contigs.RAST.CDS.3671 and ERR2221289.contigs.RAST.CDS.6111) | -
AGPAT181: 1-octadec-7-enoyl-sn-glycerol 3-phosphate O-acyltransferase (n-C18:1) | 1-octadec-11-enoyl-sn-glycerol 3-phosphate + cis-octadec-11-enoyl-[acyl-carrier protein] (n-C18:1) -> acyl carrier protein + 1,2-dioctadec-11-enoyl-sn-glycerol 3-phosphate | cytosol | 2.3.1.51 | ERR2221289.contigs.RAST.CDS.6079 | -
DASYN181: CDP-diacylglycerol synthetase (n-C18:1) | CTP + H+ + 1,2-dioctadec-11-enoyl-sn-glycerol 3-phosphate -> CDP-1,2-dioctadec-11-enoylglycerol + Diphosphate | cytosol | 2.7.7.41 | ERR2221289.contigs.RAST.CDS.3781 | -
CDAPPA181: CDP-Diacylglycerol pyrophostatase (n-C18:1) | CDP-1,2-dioctadec-11-enoylglycerol + H2O -> CMP + 2 H+ + 1,2-dioctadec-11-enoyl-sn-glycerol 3-phosphate | cytosol | 3.6.1.26 | ERR2221289.contigs.RAST.CDS.1749 | -
PGSA181: Phosphatidylglycerol synthase (n-C18:1) | CDP-1,2-dioctadec-11-enoylglycerol + Glycerol 3-phosphate -> CMP + H+ + Phosphatidylglycerophosphate (dioctadec-11-enoyl, n-C18:1) | cytosol | 2.7.8.5 | ERR2221289.contigs.RAST.CDS.2424 | -
PGPP181: phosphatidylglycerol phosphate phosphatase (n-C18:1) | H2O + Phosphatidylglycerophosphate (dioctadec-11-enoyl, n-C18:1) -> Phosphatidylglycerol (dioctadec-11-enoyl, n-C18:1) + phosphate | cytosol | 3.1.3.27 | ERR2221289.contigs.RAST.CDS.5266 or ERR2221289.contigs.RAST.CDS.3544 | -
PSSA181: Phosphatidylserine syntase (n-C18:1) | CDP-1,2-dioctadec-11-enoylglycerol + L-serine -> CMP + H+ + phosphatidylserine (dioctadec-11-enoyl, n-C18:1) | cytosol | 2.7.8.8 | ERR2221289.contigs.RAST.CDS.3054 | -
PSD181: Phosphatidylserine decarboxylase (n-C18:1) | H+ + phosphatidylserine (dioctadec-11-enoyl, n-C18:1) -> CO2 + phosphatidylethanolamine (dioctadec-11-enoyl, n-C18:1) | cytosol | 4.1.1.65 | ERR2221289.contigs.RAST.CDS.4968 | -
LPLIPAL1A181: Lysophospholipase L1 (2-acylglycerophosphotidate, n-C18:1) | 1-octadec-11-enoyl-sn-glycerol 3-phosphate + H2O -> Glycerol 3-phosphate + H+ + octadecenoate (n-C18:1) | cytosol | 3.1.1.5 | ERR2221289.contigs.RAST.CDS.1264 | -
G3PATAI15: anteisopentadecanoyl-glycerol-3-phosphate O-acyltransferase | fa4coa,Anteiso-C15:0 CoA Anteisopentadecanoyl-CoA + Glycerol 3-phosphate + H+ -> 1-anteisopentadecanoyl-sn-glycerol 3-phosphate (12-methyl-tetradecanoyl, anteiso-C15) + CoA | cytosol | 2.3.1.15 | ERR2221289.contigs.RAST.CDS.4852 or (ERR2221289.contigs.RAST.CDS.6111 and ERR2221289.contigs.RAST.CDS.3671) | -
ACOAAGPATAI15: anteisopentadecanoyl-1-acylglycerol-3-phosphate O-acyltransferase | 1-anteisopentadecanoyl-sn-glycerol 3-phosphate (12-methyl-tetradecanoyl, anteiso-C15) + fa4coa,Anteiso-C15:0 CoA Anteisopentadecanoyl-CoA -> CoA + H+ + 1,2-dianteisopentadecanoyl-sn-glycerol 3-phosphate (12-methyl-tetradecanoyl, anteiso-C15) | cytosol | 2.3.1.51 | ERR2221289.contigs.RAST.CDS.6079 | -
DASYNAI15: anteisopentadecanoyl-phosphatidate cytidylyltransferase | CTP + H+ + 1,2-dianteisopentadecanoyl-sn-glycerol 3-phosphate (12-methyl-tetradecanoyl, anteiso-C15) -> CDP-1,2-dianteisopentadecanoylglycerol (12-methyl-tetradecanoyl, anteiso-C15) + Diphosphate | cytosol | 2.7.7.41 | ERR2221289.contigs.RAST.CDS.3781 | -
PGSAAI15: anteisopentadecanoyl-CDPdiacylglycerolsn-glycerol-3-phosphate 3-phosphatidyltransferase | CDP-1,2-dianteisopentadecanoylglycerol (12-methyl-tetradecanoyl, anteiso-C15) + Glycerol 3-phosphate -> CMP + H+ + Phosphatidylglycerophosphate (12-methyl-tetradecanoyl, anteiso-C15) | cytosol | 2.7.8.5 | ERR2221289.contigs.RAST.CDS.2424 | -
PGPPAI15: anteisopentadecanoyl-Phosphatidylglycerophosphate phosphohydrolase | H2O + Phosphatidylglycerophosphate (12-methyl-tetradecanoyl, anteiso-C15) -> Phosphatidylglycerol (12-methyl-tetradecanoyl, anteiso-C15) + phosphate | cytosol | 3.1.3.27 | ERR2221289.contigs.RAST.CDS.5266 or ERR2221289.contigs.RAST.CDS.3544 | -
PSSAAI15: anteisopentadecanoyl-CDPdiacylglycerol-serine O-phosphatidyltransferase | CDP-1,2-dianteisopentadecanoylglycerol (12-methyl-tetradecanoyl, anteiso-C15) + L-serine -> CMP + H+ + Phosphatidylserine (12-methyl-tetradecanoyl, anteiso-C15) | cytosol | 2.7.8.8 | ERR2221289.contigs.RAST.CDS.3054 | -
PSDAI15: anteisopentadecanoyl-phosphatidylserine decarboxylase | H+ + Phosphatidylserine (12-methyl-tetradecanoyl, anteiso-C15) -> CO2 + Phosphatidylethanolamine (12-methyl-tetradecanoyl, anteiso-C15) | cytosol | 4.1.1.65 | ERR2221289.contigs.RAST.CDS.4968 | -
G3PATAI17: anteisoheptadecanoyl-glycerol-3-phosphate O-acyltransferase | fa12coa,Anteiso-C17:0 CoA Anteisoheptadecanoyl-CoA + Glycerol 3-phosphate -> 1-anteisoheptadecanoyl-sn-glycerol 3-phosphate (14-methyl-hexadecanoyl, anteiso-C17) + CoA | cytosol | 2.3.1.15 | ERR2221289.contigs.RAST.CDS.4852 or (ERR2221289.contigs.RAST.CDS.3671 and ERR2221289.contigs.RAST.CDS.6111) | -